# Integrated stress response (ISR) signaling pathway - Arthrobacter sp. 24S4-2
KEGG pathway artz04156
Organism: Arthrobacter sp. 24S4-2 (Prokaryotes > Bacteria > Actinomycetota > Arthrobacter)
The steps and any description are KEGG's general ones. This genome's genes are matched to them by orthology.
Only part of this genome's gene assignments is listed here.
Class: Cellular Processes > Cell growth and death

Genes:
* dnaK (FCN77_24035): molecular chaperone DnaK [K04043]
* groL (FCN77_04375): chaperonin GroEL [K04077; EC 5.6.1.7]
* groL (FCN77_18545): chaperonin GroEL [K04077; EC 5.6.1.7]
